A KEGG organism pathway
Organism: Wolbachia endosymbiont of Oryzaephilus surinamensis (Prokaryotes > Bacteria > Alphaproteobacteria > Wolbachia)
Genes are placed on KEGG's reference pathway by orthology. The organism may not use every step.

[Reaction sequence 1]
1. Oxaloacetate + Acetyl-CoA => Citrate. Citrate + CoA <=> Acetyl-CoA + H2O + Oxaloacetate (R00351, EC 2.3.3.1). Catalysed by citrate synthase: MJ631_05930.
2. Citrate => Isocitrate. Citrate <=> cis-Aconitate + H2O (R01325, EC 4.2.1.3). Catalysed by aconitate hydratase: acnA (MJ631_04585). Then: Isocitrate <=> cis-Aconitate + H2O (R01900, EC 4.2.1.3). Catalysed by aconitate hydratase: acnA. Alternatively: Citrate <=> Isocitrate (R01324, EC 4.2.1.3). Catalysed by aconitate hydratase: acnA.
3. Isocitrate => 2-Oxoglutarate. Isocitrate + NADP+ <=> Oxalosuccinate + NADPH + H+ (R01899, EC 1.1.1.42). Catalysed by isocitrate dehydrogenase: icd (MJ631_00035). Then: Oxalosuccinate <=> 2-Oxoglutarate + CO2 (R00268, EC 1.1.1.42). Catalysed by isocitrate dehydrogenase: icd. Alternatively: Isocitrate + NADP+ <=> 2-Oxoglutarate + CO2 + NADPH + H+ (R00267, EC 1.1.1.42). Catalysed by isocitrate dehydrogenase: icd.

[Further reactions]
* N-Acetyl-L-glutamate => N-Acetyl-L-glutamate 5-phosphate. ATP + N-Acetyl-L-glutamate <=> ADP + N-Acetyl-L-glutamate 5-phosphate (R02649, EC 2.7.2.8). Catalysed by acetylglutamate kinase: argB (MJ631_03135).
* N-Acetyl-L-glutamate 5-semialdehyde => N-Acetylornithine. N-Acetylornithine + 2-Oxoglutarate <=> N-Acetyl-L-glutamate 5-semialdehyde + L-Glutamate (R02283, EC 2.6.1.11). Catalysed by acetylornithine/N-succinyldiaminopimelate aminotransferase: MJ631_07305, MJ631_07480.
* L-Aspartate => 4-Phospho-L-aspartate. ATP + L-Aspartate <=> ADP + 4-Phospho-L-aspartate (R00480, EC 2.7.2.4). Catalysed by aspartate kinase: MJ631_05500.
* 4-Phospho-L-aspartate => L-Aspartate 4-semialdehyde. L-Aspartate 4-semialdehyde + Orthophosphate + NADP+ <=> 4-Phospho-L-aspartate + NADPH + H+ (R02291, EC 1.2.1.11). Catalysed by aspartate-semialdehyde dehydrogenase: MJ631_07060.
* Links 2-Oxoglutarate + L-Phenylalanine and L-Glutamate + Phenylpyruvate. L-Phenylalanine + 2-Oxoglutarate <=> Phenylpyruvate + L-Glutamate (R00694, EC 2.6.1.1). Catalysed by aspartate aminotransferase: MJ631_06155.
* Links 2-Oxoglutarate + L-Tyrosine and L-Glutamate + 3-(4-Hydroxyphenyl)pyruvate. L-Tyrosine + 2-Oxoglutarate <=> 3-(4-Hydroxyphenyl)pyruvate + L-Glutamate (R00734, EC 2.6.1.1). Catalysed by aspartate aminotransferase: MJ631_06155.
* 2-Oxoglutarate => Succinyl-CoA. 2-Oxoglutarate + CoA + NAD+ <=> Succinyl-CoA + CO2 + NADH + H+ (R08549, EC 1.2.1.105). Catalysed by 2-oxoglutarate dehydrogenase E1 component: MJ631_00195; dihydrolipoyl dehydrogenase: lpdA (MJ631_02145), lpdA (MJ631_05530); 2-oxoglutarate dehydrogenase E2 component (dihydrolipoamide succinyltransferase): odhB (MJ631_02300).
* 2-Oxoadipate => Glutaryl-CoA. 2-Oxoadipate + CoA + NAD+ <=> Glutaryl-CoA + CO2 + NADH + H+ (R01933, EC 1.2.1.-). Catalysed by dihydrolipoyl dehydrogenase: lpdA; 2-oxoglutarate dehydrogenase E2 component (dihydrolipoamide succinyltransferase): odhB.
* Pyruvate => Acetyl-CoA. Pyruvate + CoA + NAD+ <=> Acetyl-CoA + CO2 + NADH + H+ (R00209, EC 1.2.1.104). Catalysed by pyruvate dehydrogenase E1 component subunit alpha: pdhA (MJ631_02170); pyruvate dehydrogenase E1 component subunit beta: MJ631_03635; dihydrolipoyl dehydrogenase: lpdA; pyruvate dehydrogenase E2 component (dihydrolipoyllysine-residue acetyltransferase): MJ631_07250.
* 3-Methyl-2-oxobutanoic acid => 2-Methylpropanoyl-CoA. 3-Methyl-2-oxobutanoic acid + CoA + NAD+ <=> 2-Methylpropanoyl-CoA + CO2 + NADH + H+ (R01210, EC 1.2.1.25). Catalysed by dihydrolipoyl dehydrogenase: lpdA.
* (S)-3-Methyl-2-oxopentanoic acid => (S)-2-Methylbutanoyl-CoA. (S)-3-Methyl-2-oxopentanoic acid + CoA + NAD+ <=> (S)-2-Methylbutanoyl-CoA + CO2 + NADH + H+ (R03171, EC 1.2.1.25). Catalysed by dihydrolipoyl dehydrogenase: lpdA.
* Oxaloacetate <=> L-Aspartate. L-Aspartate + 2-Oxoglutarate <=> Oxaloacetate + L-Glutamate (R00355, EC 2.6.1.1). Catalysed by aspartate aminotransferase: MJ631_06155.
* 4-Methyl-2-oxopentanoate => 3-Methylbutanoyl-CoA. 4-Methyl-2-oxopentanoate + CoA + NAD+ <=> 3-Methylbutanoyl-CoA + CO2 + NADH + H+ (R01651, EC 1.2.1.25). Catalysed by dihydrolipoyl dehydrogenase: lpdA.

The pathway described above: 2-Oxocarboxylic acid metabolism - Wolbachia endosymbiont of Oryzaephilus surinamensis
KEGG pathway ssiv01210
Class: Pathway map

[Modules complete in this genome]
* Citrate cycle, first carbon oxidation, oxaloacetate => 2-oxoglutarate (M00010)
* Citrate cycle, second carbon oxidation, 2-oxoglutarate => oxaloacetate (M00011)
* Pyruvate oxidation, pyruvate => acetyl-CoA (M00307)
